# Butanoate metabolism - Leptolyngbya sp. 7M
KEGG pathway lept00650
Organism: Leptolyngbya sp. 7M (Prokaryotes > Bacteria > Cyanobacteriota > Leptolyngbya)
Derived from the reference map by orthology, which does not show that the pathway is active here.
Only part of this genome's gene assignments is listed here.
Class: Metabolism > Carbohydrate metabolism

Reactions
- Pyruvate => Acetyl-CoA. 2 Reduced ferredoxin + Acetyl-CoA + CO2 + 2 H+ <=> 2 Oxidized ferredoxin + Pyruvate + CoA (R01196, EC 1.2.7.11). Catalysed by 2-oxoglutarate/2-oxoacid ferredoxin oxidoreductase subunit alpha: JVX88_25470.
- Butanal => Butanoyl-CoA. Butanal + CoA + NAD+ <=> Butanoyl-CoA + NADH + H+ (R01172, EC 1.2.1.10). Catalysed by acetaldehyde dehydrogenase / alcohol dehydrogenase: adhE (JVX88_16990).
